Betaproteobacteria_bacterium (AuReMe/HoloInteract): UDP-N-acetyl-D-galactosamine biosynthesis II
Organism: Betaproteobacteria bacterium
3 reactions and 4 genes.

1. glucosamine-6-phosphate isomerase (GLUCOSAMINE-6-P-DEAMIN-RXN)
   α-D-glucosamine 6-phosphate + H2O ⇌ β-D-fructofuranose 6-phosphate + ammonium  (cytosol)
   Genes: (IPN24_16350) or (IPN24_14750)

2. glucose-6-phosphate isomerase (PGLUCISOM-RXN)
   α-D-glucose 6-phosphate ⇌ β-D-fructofuranose 6-phosphate  (cytosol)
   Genes: IPN24_09600

3. bifunctional UDP-N-acetylglucosamine diphosphorylase/glucosamine-1-phosphate N-acetyltransferase GlmU (NAG1P-URIDYLTRANS-RXN)
   UTP + N-acetyl-α-D-glucosamine 1-phosphate + H+ → UDP-N-acetyl-α-D-glucosamine + diphosphate  (cytosol)
   Genes: IPN24_10550

Genes: IPN24_16350, IPN24_14750, IPN24_10550, IPN24_09600